Transport, Mitochondrial in an organism or community that the file does not name
Subsystem of model_Enovogranatense_leaf (Grupo-de-Diseno-de-Productos-y-Procesos/GEMs-E.-novogranatense), a genome-scale metabolic model of an organism or community that the file does not name. It holds 30 reactions and 32 genes.
The model file names no subsystems; reactions are grouped by the subsystem or pathway that their identifiers have in BiGG, VMH, KEGG or MetaCyc, so a group may be only a fragment of its pathway.

- Riboflavin [d0] ⇌ Riboflavin [cytosol]. Riboflavin permease, encoded by KAJ8759176.1.
- Riboflavin [m0] ⇌ Riboflavin [cytosol]. Riboflavin permease, encoded by KAJ8759176.1.
- CMP [cytosol] ⇌ CMP [d0]. CMPtex, no gene assigned.
- CMP [cytosol] ⇌ CMP [m0]. CMPtex, no gene assigned.
- CMP [cytosol] ⇌ CMP [v0]. CMPtex, no gene assigned.
- L-Isoleucine [cytosol] ⇌ L-Isoleucine [d0]. ILEtex, no gene assigned.
- L-Isoleucine [cytosol] ⇌ L-Isoleucine [m0]. ILEtex, no gene assigned.
- L-Isoleucine [cytosol] ⇌ L-Isoleucine [compartment x0]. ILEtex, no gene assigned.
- L-Proline [cytosol] ⇌ L-Proline [d0]. PROtex, encoded by KAJ8773332.1.
- L-Proline [cytosol] ⇌ L-Proline [m0]. PROtex, encoded by KAJ8773332.1.
- L-Proline [cytosol] ⇌ L-Proline [compartment x0]. PROtex, encoded by KAJ8773332.1.
- Tetrahydrofolate [cytosol] ⇌ Tetrahydrofolate [d0]. 5,6,7,8-Tetrahydrofolate transport, diffusion, mitochondrial, no gene assigned.
- Tetrahydrofolate [cytosol] ⇌ Tetrahydrofolate [m0]. 5,6,7,8-Tetrahydrofolate transport, diffusion, mitochondrial, no gene assigned.
- Tetrahydrofolate [cytosol] ⇌ Tetrahydrofolate [v0]. 5,6,7,8-Tetrahydrofolate transport, diffusion, mitochondrial, no gene assigned.
- S-Adenosyl-L-methionine [cytosol] ⇌ S-Adenosyl-L-methionine [d0]. S-Adenosyl-L-methionine reversible transport, mitochondrial, no gene assigned.
- S-Adenosyl-L-methionine [cytosol] ⇌ S-Adenosyl-L-methionine [m0]. S-Adenosyl-L-methionine reversible transport, mitochondrial, no gene assigned.
- S-Adenosyl-homocysteine [cytosol] ⇌ S-Adenosyl-homocysteine [d0]. S-adenosyl-L-homocysteine reversible transport, mitochondrial, no gene assigned.
- S-Adenosyl-homocysteine [cytosol] ⇌ S-Adenosyl-homocysteine [m0]. S-adenosyl-L-homocysteine reversible transport, mitochondrial, no gene assigned.
- 4-Hydroxybenzoate [cytosol] ⇌ 4-Hydroxybenzoate [m0]. 4HBZtm, no gene assigned.
- ABEE [cytosol] ⇌ ABEE [d0]. 4ABZtm, no gene assigned.
- ABEE [cytosol] ⇌ ABEE [m0]. 4ABZtm, no gene assigned.
- CoA [d0] ⇌ CoA [cytosol]. CoA transporter, encoded by KAJ8749355.1 or KAJ8749794.1 or KAJ8750284.1 or KAJ8752296.1 or KAJ8753825.1 or KAJ8756189.1 or KAJ8756212.1 or KAJ8758642.1 or KAJ8758690.1 or KAJ8758820.1 or KAJ8761157.1 or KAJ8761448.1 or KAJ8761639.1 or KAJ8761991.1 or KAJ8762252.1 or KAJ8763363.1 or KAJ8763375.1 or KAJ8763757.1 or KAJ8764703.1 or KAJ8765926.1 or KAJ8767168.1 or KAJ8767213.1 or KAJ8767840.1 or KAJ8769438.1 or KAJ8769772.1 or KAJ8773045.1 or KAJ8773050.1 or KAJ8773450.1 or KAJ8774319.1 or KAJ8900007.1.
- CoA [m0] ⇌ CoA [cytosol]. CoA transporter, encoded by KAJ8749355.1 or KAJ8749794.1 or KAJ8750284.1 or KAJ8752296.1 or KAJ8753825.1 or KAJ8756189.1 or KAJ8756212.1 or KAJ8758642.1 or KAJ8758690.1 or KAJ8758820.1 or KAJ8761157.1 or KAJ8761448.1 or KAJ8761639.1 or KAJ8761991.1 or KAJ8762252.1 or KAJ8763363.1 or KAJ8763375.1 or KAJ8763757.1 or KAJ8764703.1 or KAJ8765926.1 or KAJ8767168.1 or KAJ8767213.1 or KAJ8767840.1 or KAJ8769438.1 or KAJ8769772.1 or KAJ8773045.1 or KAJ8773050.1 or KAJ8773450.1 or KAJ8774319.1 or KAJ8900007.1.
- Farnesyldiphosphate [cytosol] ⇌ Farnesyldiphosphate [d0]. FRDPtm, no gene assigned.
- Glycerone-phosphate [cytosol] ⇌ Glycerone-phosphate [d0]. TCP8, no gene assigned.
- Glycerone-phosphate [cytosol] ⇌ Glycerone-phosphate [m0]. TCP8, no gene assigned.
- Glycerone-phosphate [cytosol] ⇌ Glycerone-phosphate [compartment x0]. TCP8, no gene assigned.
- 5-10-Methylenetetrahydrofolate [cytosol] ⇌ 5-10-Methylenetetrahydrofolate [d0]. 5,10-MethyleneTHF Trns, no gene assigned.
- 5-10-Methylenetetrahydrofolate [cytosol] ⇌ 5-10-Methylenetetrahydrofolate [m0]. 5,10-MethyleneTHF Trns, no gene assigned.
- 5-10-Methylenetetrahydrofolate [cytosol] ⇌ 5-10-Methylenetetrahydrofolate [v0]. 5,10-MethyleneTHF Trns, no gene assigned.